UDP-N-Acetyl-D-Glucosamine Biosynthesis in an organism or community that the file does not name
Subsystem of Aphid Buchnera Hamiltonella multi-compartment model (na423/Aphid_symbiosis), a genome-scale metabolic model of an organism or community that the file does not name. It holds 4 reactions and 3 genes.

reaction | equation | compartment | EC | gene rule | PMID
APBCBUC_GF6PTA | D-Fructose 6-phosphate + L-Glutamine -> D-Glucosamine 6-phosphate + L-Glutamate | buchnera | 2.6.1.16 | BU026 | -
APBCBUC_PGAMT | D-Glucosamine 6-phosphate <-> D-Glucosamine 1-phosphate | buchnera | 5.4.2.10 | BU381 | -
APBCBUC_G1PACT | Acetyl-CoA + D-Glucosamine 1-phosphate -> N-Acetyl-D-glucosamine 1-phosphate + CoA + H+ | buchnera | 2.3.1.157 | BU027 and BU027 | -
APBCBUC_UAGDP | N-Acetyl-D-glucosamine 1-phosphate + H+ + UTP -> Diphosphate + UDP-N-acetyl-D-glucosamine | buchnera | 2.7.7.23 | BU027 and BU027 | -